One subsystem of AGORA2 Escherichia coli KTE205, a genome-scale metabolic model of Escherichia coli KTE205, version 2.01: 12 reactions and 21 genes.

- L-cysteinylglycine + H2O => L-cysteine + Glycine in the cytosol. Alanyl Aminopeptidase (Cys-Gly) (EC 3.4.11.1, 3.4.11.2, 3.4.11.23, 3.4.13.-, 3.4.13.18), encoded by (A15K_RS00210 or WP_001018194.1) or A15K_RS01835 or A15K_RS12580 or A15K_RS20685 or A15K_RS23595 or A15K_RS21180 or A15K_RS11905 or (A15K_RS21180 or A15K_RS01390).
- ATP + L-cysteine + L-glutamate => ADP + gamma-L-Glutamyl-L-cysteine + H+ + phosphate in the cytosol. Gamma-Glutamylcysteine Synthetase (EC 6.3.2.2), encoded by A15K_RS11275 or WP_001538426.1 or WP_001539417.1.
- ATP + gamma-L-Glutamyl-L-cysteine + Glycine => ADP + Reduced glutathione + H+ + phosphate in the cytosol. Glutathione Synthetase (EC 6.3.2.3), encoded by A15K_RS09935.
- 15(S)-HPETE(1-) + 2 Reduced glutathione <=> Oxidized glutathione + H2O + (15S)-15-Hydroxy-5,8,11-cis-13-trans-eicosatetraenoate in the cytosol. Glutathione: 15-HPETE oxidoreductase, encoded by A15K_RS16860 or WP_001154199.1.
- 2 Reduced glutathione + NADP+ <=> Oxidized glutathione + H+ + NADPH in the cytosol. glutathione disulfide reductase (EC 1.8.1.7), encoded by A15K_RS06485.
- 2 Reduced glutathione + Hydrogen peroxide => Oxidized glutathione + 2 H2O in the cytosol. Glutathione Peroxidase (EC 1.11.1.9), encoded by (A15K_RS16860 or WP_001154199.1) or (WP_001154199.1 or A15K_RS16860).
- (gamma-Glutamylcysteine)n-glycine + Reduced glutathione <=> [Glu(-Cys)]n+1-Gly + Glycine in the cytosol. Glutathione:poly(4-glutamyl-cysteinyl)glycine 4-glutamylcysteinyltransferase, encoded by WP_001539983.1.
- 5-oxoprolinate + ATP + 2 H2O => ADP + L-glutamate + H+ + phosphate in the cytosol. 5-Oxoproline Amidohydrolase (ATP-Hydrolysing) (Ir) (EC 3.5.2.9), encoded by WP_000105562.1 or A15K_RS09980.
- L-3-Cyanoalanine + L-glutamate + H+ <=> gamma-Glutamyl-beta-cyanoalanine + H2O in the cytosol. (5-Glutamyl)-peptide:amino-acid 5-glutamyltransferase (EC 2.3.2.2), encoded by A15K_RS06720.
- L-3-Cyanoalanine + L-glutamate + 2 H+ => gamma-Glutamyl-3-aminopropiononitrile + CO2 + H2O in the cytosol. (5-Glutamyl)-peptide:amino-acid 5-glutamyltransferase (EC 2.3.2.2), encoded by A15K_RS06720.
- L-cysteinylglycine + L-glutamate => Reduced glutathione + H2O in the cytosol. Gamma-glutamyltransferase (EC 2.3.2.2), encoded by A15K_RS06720.
- N1,N8-Bis(glutathionyl)spermidine + Hydroperoxide <=> H2O + ROH + Trypanothione disulfide in the cytosol. trypanothione:hydroperoxide oxidoreductase, encoded by WP_001068682.1.

Subsystem: Glutathione metabolism